Cardiolipin Biosynthesis CL(22:6(4Z,7Z,10Z,13Z,16Z,19Z)/14:0/22:5(7Z,10Z,13Z,16Z,19Z)/18:4(6Z,9Z,12Z,15Z)) (SMP0230111)

Organism: Homo sapiens
Category: Metabolite Pathway / Metabolic

Description
Cardiolipin (CL) is an important component of the inner mitochondrial membrane where it constitutes about 20% of the total lipid composition. It is essential for the optimal function of numerous enzymes that are involved in mitochondrial energy metabolism (Wikipedia). Cardiolipin biosynthesis occurs mainly in the mitochondria, but there also exists an alternative synthesis route for CDP-diacylglycerol that takes place in the endoplasmic reticulum. This second route may supplement this pathway. All membrane-localized enzymes are coloured dark green in the image. First, dihydroxyacetone phosphate (or glycerone phosphate) from glycolysis is used by the cytosolic enzyme glycerol-3-phosphate dehydrogenase [NAD(+)] to synthesize sn-glycerol 3-phosphate. Second, the mitochondrial outer membrane enzyme glycerol-3-phosphate acyltransferase esterifies an acyl-group to the sn-1 position of sn-glycerol 3-phosphate to form 1-acyl-sn-glycerol 3-phosphate (lysophosphatidic acid or LPA). Third, the enzyme 1-acyl-sn-glycerol-3-phosphate acyltransferase converts LPA into phosphatidic acid (PA or 1,2-diacyl-sn-glycerol 3-phosphate) by esterifying an acyl-group to the sn-2 position of the glycerol backbone. PA is then transferred to the inner mitochondrial membrane to continue cardiolipin synthesis. Fourth, magnesium-dependent phosphatidate cytidylyltransferase catalyzes the conversion of PA into CDP-diacylglycerol. Fifth, CDP-diacylglycerol--glycerol-3-phosphate 3-phosphatidyltransferase synthesizes phosphatidylglycerophosphate (PGP). Sixth, phosphatidylglycerophosphatase and protein-tyrosine phosphatase dephosphorylates PGP to form phosphatidylglycerol (PG). Last, cardiolipin synthase catalyzes the synthesis of cardiolipin by transferring a phosphatidyl group from a second CDP-diacylglycerol to PG. It requires a divalent metal cation cofactor.

Reactions among these elements
1. Dihydroxyacetone phosphate + NADH => Glycerol 3-phosphate + NAD; catalysed by Glycerol-3-phosphate dehydrogenase [NAD(+)], cytoplasmic (GPD1)
2. Docosahexaenoyl-CoA + Glycerol 3-phosphate => Coenzyme A + LysoPA(22:6(4Z,7Z,10Z,13Z,16Z,19Z)/0:0); catalysed by Glycerol-3-phosphate acyltransferase (GPAM)

Proteins
Glycerol-3-phosphate dehydrogenase [NAD(+)], cytoplasmic (GPD1, P21695); 1-Acyl-sn-glycerol-3-phosphate acyltransferase epsilon (AGPAT5, Q9NUQ2); Phosphatidate cytidylyltransferase 2 (CDS2, O95674); CDP-diacylglycerol--glycerol-3-phosphate 3-phosphatidyltransferase, mitochondrial (PGS1, Q32NB8); Phosphatidylglycerophosphatase and protein-tyrosine phosphatase 1 (PTPMT1, Q8WUK0); Cardiolipin synthase (CRLS1, Q9UJA2); Glycerol-3-phosphate acyltransferase

Genes in the diagram
GPAM

Metabolites
Coenzyme A; Cytidine monophosphate; Cytidine triphosphate; Dihydroxyacetone phosphate; Docosahexaenoyl-CoA; Glycerol 3-phosphate; Hydrogen Ion; LysoPA(22:6(4Z,7Z,10Z,13Z,16Z,19Z)/0:0); NAD; NADH; PA(22:6(4Z,7Z,10Z,13Z,16Z,19Z)/14:0); PG(16:0/16:0); Phosphate; Pyrophosphate; Tetradecanoyl-CoA ; Water

References
PMID 16678169, PMID 21173190, PMID 22409430, PMID 16460752, PMID 24549054, PMID 7772607, PMID 14702039, PMID 17974005